4-deoxy-L-threo-hex-4-enopyranuronate degradation in an organism or community that the file does not name
Subsystem of output_pathwaytools_HS (PaulineGHG/aucomana), a genome-scale metabolic model of an organism or community that the file does not name. It holds 3 reactions and 4 genes.

1. 4-deoxy-L-threo-5-hexosulose-uronate ketol-isomerase
   5-dehydro-4-deoxy-D-glucuronate ⇌ 3-deoxy-D-glycero-2,5-hexodiulosonate  (cytosol)
   Genes: CP000802_1_2985

2. 2-dehydro-3-deoxygluconokinase
   2-dehydro-3-deoxy-D-gluconate + ATP → H+ + 2-dehydro-3-deoxy-D-gluconate 6-phosphate + ADP  (cytosol)
   Genes: CP000802_1_3732

3. 2-dehydro-3-deoxyphosphogluconate aldolase/4-hydroxy-2-oxoglutarate aldolase
   2-dehydro-3-deoxy-D-gluconate 6-phosphate → pyruvate + D-glyceraldehyde 3-phosphate  (cytosol)
   Genes: (CP000802_1_1936) or (CP000802_1_3905)

Genes: CP000802_1_2985, CP000802_1_3732, CP000802_1_1936, CP000802_1_3905